AGORA2 Streptococcus mutans N66, a genome-scale metabolic model of Streptococcus mutans N66: subsystems with one or two reactions

Benzoate degradation
- 2-Hydroxymuconate <=> 4-Oxalocrotonate in the cytosol. 4-oxalocrotonate tautomerase (EC 5.3.2.6), encoded by SMU76_RS06435.
- 2-Carboxy-2,5-dihydro-5-oxofuran-2-acetate + H+ => 5-Oxo-4,5-dihydrofuran-2-acetate + CO2 in the cytosol. 4-carboxymuconolactone decarboxylase (EC 4.1.1.44), encoded by (WP_002263342.1 or SMU76_RS08265) or trpC [WP_002267346.1].

Zeatin biosynthesis
- ATP + Dimethylallyl diphosphate + H+ <=> Isopentenyladenosine-5-triphosphate + Diphosphate in the cytosol. 2-Isopentenyl-diphosphate:ATP delta2-isopentenyltransferase, encoded by SMU76_RS09550 or WP_002268764.1.
- ADP + Dimethylallyl diphosphate + H+ <=> Isopnetenyladenosine-5-diphosphate + Diphosphate in the cytosol. 2-Isopentenyl-diphosphate:ADP delta2-isopentenyltransferase, encoded by SMU76_RS09550 or WP_002268764.1.

Aminobenzoate degradation
- 4-nitrophenyl phosphate(2-) + H2O => H+ + phosphate + 4-Hydroxynitrobenzene, p-Nitrophenol in the cytosol. 4-Nitrophenyl phosphate phosphohydrolase (EC 3.1.3.1, 3.1.3.2, 3.1.3.41), encoded by WP_002261929.1.
- Benzamide + H2O => benzoate + Ammonium in the cytosol. Acylamide aminohydrolase (EC 3.5.1.4), encoded by SMU76_RS03745.

Steroid metabolism
- Acetyl-CoA + cortisol <=> CoA + Hydrocortisone acetate in the cytosol. Acetyl-CoA:cortisol O-acetyltransferase, encoded by cysE [WP_002263005.1].

Ascorbate and aldarate metabolism
- L-ascorbate-6-phosphate + H2O => 3-keto-L-gulonate-6-phosphate + H+ in the cytosol. L-ascorbate 6-phosphate lactonase (EC 3.1.1.-), encoded by SMU76_RS01425.
- D-Galactarate => 5-Dehydro-4-deoxy-D-glucarate + H2O in the cytosol. galactarate dehydratase (EC 4.2.1.42), encoded by WP_002263087.1 or SMU76_RS05225.

Atrazine degradation
- Biuret + H2O <=> Allophanate + Ammonium in the cytosol. biuret amidohydrolase, encoded by SMU76_RS00530 or WP_002263599.1.
- Biuret + H2O + H+ <=> CO2 + Ammonium + Urea in the cytosol. Biuret amidohydrolase, encoded by WP_002263599.1 or SMU76_RS00530.

C5-branched dibasic acid metabolism
- (3S)-Citryl-CoA <=> Acetyl-CoA + H+ + Oxaloacetate in the cytosol. (3S)-citryl-CoA oxaloacetate-lyase (acetyl-CoA-forming), encoded by WP_002262547.1.
- 2-Oxobutanoate + CO2 <=> H+ + Methyloxaloacetate in the cytosol. methyloxaloacetate carboxy-lyase (2-oxobutanoate-forming), encoded by WP_019319385.1 or SMU76_RS09690.

Toluene degradation
- 4-Methylmuconolactone <=> 3-Methylmuconolactone in the cytosol. 4-Carboxymethyl-4-methylbut-2-en-1,4-olide methylmutase, encoded by WP_002263390.1.

Drug metabolism
- Gemcitabine + H2O + H+ => 2,2-Difluorodeoxyuridine + Ammonium in the cytosol. Cytidine Deaminase (Gemcitabine), encoded by 857124.3.718.peg.

Methane metabolism
- hydroxymethylglutathione + NAD+ <=> S-formylglutathionate(1-) + H+ + NADH in the cytosol. formaldehyde dehydrogenase (EC 1.1.1, 1.1.1.284), encoded by SMU76_RS01370 or WP_002263486.1.
- S-(hydroxymethyl)glutathione(1-) + NADP+ <=> S-formylglutathionate(1-) + H+ + NADPH in the cytosol. S-(hydroxymethyl)glutathione:NADP+ oxidoreductase (EC 1.1.1.284), encoded by WP_002263486.1 or SMU76_RS01370.

Bile acid metabolism
- Glycodeoxycholic Acid + H2O => deoxycholic acid + Glycine + H+ in the extracellular space. Glycodeoxycholate hydrolysis by bile salt hydrolase (EC 3.5.1.24), encoded by WP_002263319.1 or WP_019322886.1 or SMU76_RS08300.
- H2O + Taurodeoxycholic acid => deoxycholic acid + Taurine in the extracellular space. Taurodeoxycholate hydrolysis by bile salt hydrolase (EC 3.5.1.24), encoded by SMU76_RS08300 or WP_019322886.1 or WP_002263319.1.

tRNA Charging
- L-Glutamyl-tRNA(Glu) + H+ + NADPH => L-Glutamate 1-semialdehyde + NADP+ + tRNA (Glu) in the cytosol. glutamyl-tRNA reductase (EC 1.2.1.70), no gene assigned.
- ATP + L-glutamate + tRNA (Glu) => AMP + L-Glutamyl-tRNA(Glu) + Diphosphate in the cytosol. Glutamyl-tRNA synthetase (EC 6.1.1.17), encoded by SMU76_RS08535.

Geraniol degradation
- H2O + NAD+ + trans-Citral <=> Geranic acid + 2 H+ + NADH in the cytosol. geranial:NAD+ oxidoreductase, encoded by SMU76_RS09465 or I6L88_RS04405 [WP_002263802.1].

Biosynthesis of siderophore group nonribosomal peptides
- H2O + Isochorismate => 2,3-Dihydro-2,3-dihydroxybenzoate + Pyruvate in the cytosol. isochorismatase (EC 3.3.2.1), encoded by WP_002265790.1 or WP_002268947.1.

Histone phosphorylation
- Protein serine <=> [Protein]-D-serine in the cytosol. [Protein]-L-serine epimerase, encoded by WP_002262556.1 or SMU76_RS03400.
- ATP + Protein histidine => ADP + H+ + Protein N-pros-phosphohistidine in the cytosol. ATP:protein-L-histidine N(pi)-phosphotransferase, encoded by SMU76_RS09775 or I6L88_RS00060 [WP_002263443.1] or SMU76_RS05860.

Limonene and pinene degradation
- cis-2-Methyl-5-isopropylhexa-2,5-dienal + H2O + NAD+ <=> cis-2-Methyl-5-isopropylhexa-2,5-dienoic acid + 2 H+ + NADH in the cytosol. cis-2-Methyl-5-isopropylhexa-2,5-dienal dehydrogenase, encoded by SMU76_RS09465 or I6L88_RS04405 [WP_002263802.1].
- H2O + NAD+ + trans-2-Methyl-5-isopropylhexa-2,5-dienal <=> 2 H+ + NADH + trans-2-Methyl-5-isopropylhexa-2,5-dienoic acid in the cytosol. trans-2-Methyl-5-isopropylhexa-2,5-dienal dehydrogenase, encoded by I6L88_RS04405 [WP_002263802.1] or SMU76_RS09465.

Primary amine metabolism
- H2O + N-Methyl-2-oxoglutaramate <=> 2-Oxoglutarate + methylammonium in the cytosol. N-Methyl-2-oxoglutaramate methylamidohydrolase, encoded by SMU76_RS0109810 or WP_002268595.1.

Cyanoamino acid metabolism
- (Z)-Phenylacetaldehyde oxime <=> Benzyl cyanide + H2O in the cytosol. (Z)-phenylacetaldehyde-oxime hydro-lyase, encoded by SMU76_RS08180 or WP_002264942.1.

Oxidative phosphorylation
- H2O + Diphosphate => H+ + 2 phosphate in the cytosol. Inorganic Diphosphatase (EC 3.6.1.1), encoded by SMU76_RS03005 or I6L88_RS01335 [WP_002262586.1].

Lipoate metabolism
- ATP + Lipoate <=> lipoyl-AMP(1-) + Diphosphate in the cytosol. RE1944 (EC 2.3.1.65), encoded by SMU76_RS00475.

Isoquinoline alkaloid biosynthesis
- 1,2-Dehydroreticulinium + NADPH <=> NADP+ + (R)-Reticuline in the cytosol. (R)-reticuline:NADP+ oxidoreductase, encoded by WP_002264373.1.

Carbon fixation in photosynthetic organisms
- H2O + Sedoheptulose 1,7-bisphosphate => phosphate + Sedoheptulose 7-phosphate in the cytosol. Sedoheptulose 1,7-bisphosphate 1-phosphohydrolase, encoded by SMU76_RS05100.

Selenoamino acid metabolism
- H2O + Se-Adenosylselenohomocysteine => Adenosine + Selenohomocysteine in the cytosol. Se-Adenosylselenohomocysteine Hydrolase (EC 3.3.1.1), encoded by WP_002265790.1 or WP_002268947.1.

ROS detoxification
- 2 H+ + 2 superoxide => Hydrogen peroxide + O2 in the cytosol. Superoxide Dismutase (EC 1.15.1.1), encoded by SMU76_RS06875.
- Hydrogen peroxide + Reduced thioredoxin => 2 H2O + Oxidized thioredoxin in the cytosol. hydrogen peroxide reductase (thioredoxin) (EC 1.11.1.7), encoded by SMU76_RS02765 or WP_002262179.1.

Taurine and hypotaurine metabolism
- H2O + Hypotaurine + NAD+ <=> H+ + NADH + Taurine in the cytosol. Hypotaurine:NAD+ Oxidoreductase, encoded by gorA [WP_002261988.1].
- L-arginine + Taurine <=> Ornithine + Taurocyamine in the cytosol. L-arginine:taurine amidinotransferase, encoded by SMU76_RS02380.

Others
- ATP + Dephospho-CoA + H+ <=> Adenine + 2-(5-triphosphoribosyl)-3-dephospho-CoA in the cytosol. triphosphoribosyl-dephospho-CoA synthase, encoded by WP_002263708.1 or SMU76_RS03065 or upp [WP_002262598.1] or SMU76_RS07005.

CoA catabolism
- N-[(R)-pantothenoyl]-L-cysteinate + ATP <=> N-((R)-4-Phosphopantothenoyl)-L-cysteine + ADP + H+ in the cytosol. ATP:Pantothenate 4-Phosphotransferase (EC 2.7.1.33), encoded by SMU76_RS06260.

Bile acid synthesis
- NAD+ + 5beta-cholestane-3alpha,7alpha,26-triol <=> H+ + NADH + 3alpha,7alpha-dihydroxy-5beta-cholestan-26-al in the cytosol. Alcohol Dehydrogenase Bile Acid Biosynthesis, encoded by SMU76_RS00545 or SMU76_RS02760.